Anthocyanin biosynthesis in Limosilactobacillus reuteri
Subsystem of Lactobacillus reuteri strain TMW1.656 (Tjmoutinho/Lactobacillus), a genome-scale metabolic model of Limosilactobacillus reuteri. It holds 6 reactions and 1 gene.
The model file names no subsystems; reactions are grouped by the subsystem or pathway that their identifiers have in BiGG, VMH, KEGG or MetaCyc, so a group may be only a fragment of its pathway.

1. hydroxycinnamoyl-CoA:anthocyanidin 3,5-diglucoside 5-O-glucoside-6'''-O-hydroxycinnamoyltransferase, EC 2.3.1.153
   4-Coumaroyl-CoA + Pelargonin <-> CoA + Pelargonidin 3-O-beta-D-glucoside 5-O-(6-coumaroyl-beta-D-glucoside)  (cytosol)
   Genes: 1598__SBML_DOT[SBML_DOT__peg_._1998

2. hydroxycinnamoyl-CoA:anthocyanidin 3,5-diglucoside 5-O-glucoside-6'''-O-hydroxycinnamoyltransferase, EC 2.3.1.153
   Caffeoyl-CoA + Cyanin <-> CoA + Cyanidin 3-glucoside 5-caffeoylglucoside  (cytosol)
   Genes: 1598__SBML_DOT[SBML_DOT__peg_._1998

3. hydroxycinnamoyl-CoA:anthocyanidin 3,5-diglucoside 5-O-glucoside-6'''-O-hydroxycinnamoyltransferase, EC 2.3.1.153
   Caffeoyl-CoA + Delphin <-> CoA + Delphinidin 3-glucoside 5-caffoyl-glucoside  (cytosol)
   Genes: 1598__SBML_DOT[SBML_DOT__peg_._1998

4. hydroxycinnamoyl-CoA:anthocyanidin 3,5-diglucoside 5-O-glucoside-6'''-O-hydroxycinnamoyltransferase, EC 2.3.1.153
   4-Coumaroyl-CoA + Delphin <-> CoA + Delphinidin 3-O-beta-D-glucoside 5-O-(6-coumaroyl-beta-D-glucoside)  (cytosol)
   Genes: 1598__SBML_DOT[SBML_DOT__peg_._1998

5. hydroxycinnamoyl-CoA:anthocyanidin 3,5-diglucoside 5-O-glucoside-6'''-O-hydroxycinnamoyltransferase, EC 2.3.1.153
   Caffeoyl-CoA + Pelargonin <-> CoA + Pelargonidin 3-glucoside 5-caffeoylglucoside  (cytosol)
   Genes: 1598__SBML_DOT[SBML_DOT__peg_._1998

6. hydroxycinnamoyl-CoA:anthocyanidin 3,5-diglucoside 5-O-glucoside-6'''-O-hydroxycinnamoyltransferase, EC 2.3.1.153
   4-Coumaroyl-CoA + Cyanin <-> CoA + Cyanidin 3-O-beta-D-glucoside 5-O-(6-coumaroyl-beta-D-glucoside)  (cytosol)
   Genes: 1598__SBML_DOT[SBML_DOT__peg_._1998